Pathway: C5-Branched dibasic acid metabolism - Bacillus subtilis subsp. subtilis BAB-1
KEGG pathway bsy00660
Organism: Bacillus subtilis subsp. subtilis BAB-1 (Prokaryotes > Bacteria > Bacilli > Bacillus)
The steps and any description are KEGG's general ones. This genome's genes are matched to them by orthology.
Class: Metabolism > Carbohydrate metabolism

## Isoleucine biosynthesis, pyruvate => 2-oxobutanoate (module M00535, partly present)
Step 1: Pyruvate => (R)-2-Methylmalate. Reaction R07399. No gene is listed for this step.
Step 2: (R)-2-Methylmalate <=> 2-Methylmaleate. (R)-2-Methylmalate <=> 2-Methylmaleate + H2O (R03896, EC 4.2.1.35). Catalysed by 3-isopropylmalate/(R)-2-methylmalate dehydratase large subunit: I653_13480; 3-isopropylmalate/(R)-2-methylmalate dehydratase small subunit: leuD (I653_13475).
Step 3: 2-Methylmaleate <=> D-erythro-3-Methylmalate. 2-Methylmaleate + H2O <=> D-erythro-3-Methylmalate (R03898, EC 4.2.1.35). Catalysed by 3-isopropylmalate/(R)-2-methylmalate dehydratase large subunit: I653_13480; 3-isopropylmalate/(R)-2-methylmalate dehydratase small subunit: leuD.
Step 4: D-erythro-3-Methylmalate <=> 2-Oxobutanoate. 2-Oxobutanoate + CO2 + NADH + H+ <=> D-erythro-3-Methylmalate + NAD+ (R00994, EC 1.1.1.85). Catalysed by 3-isopropylmalate dehydrogenase: I653_13485.

## Further reactions
  Pyruvate => (S)-2-Acetolactate. (S)-2-Acetolactate + CO2 <=> 2 Pyruvate (R00226, EC 2.2.1.6). Catalysed by acetolactate synthase I/II/III large subunit: I653_13505, I653_17580; acetolactate synthase I/III small subunit: ilvH (I653_13500).
  (S)-2-Acetolactate => (R)-Acetoin. (S)-2-Acetolactate <=> (R)-Acetoin + CO2 (R02948, EC 4.1.1.5). Catalysed by acetolactate decarboxylase: I653_17575.
  Itaconate <=> Itaconyl-CoA. ATP + Itaconate + CoA <=> ADP + Orthophosphate + Itaconyl-CoA (R02404, EC 6.2.1.5). Catalysed by succinyl-CoA synthetase alpha subunit: I653_08275; succinyl-CoA synthetase beta subunit: sucC (I653_08270).

## Compounds on the reference map, across all species
Pyruvate; Acetyl-CoA; L-Glutamate; 2-Oxoglutarate; Acetate; Glyoxylate; Propanoyl-CoA; 2-Oxobutanoate; cis-Aconitate; Itaconate; Itaconyl-CoA; 4-Methylene-L-glutamate; (R)-Acetoin; (3S)-Citramalyl-CoA; 4-Methylene-L-glutamine; Mesaconate; 2-Methylmaleate; trans-Aconitate; (R)-2-Methylmalate; (S)-2-Methylmalate; 2-Hydroxyglutarate; Propanoyl phosphate; L-threo-3-Methylaspartate; (S)-2-Acetolactate; L-erythro-3-Methylmalyl-CoA; 2-Methylfumaryl-CoA; L-threo-3-Methylmalate; Methyloxaloacetate; D-threo-3-Methylmalate; D-erythro-3-Methylmalate; Parapyruvate; 4-Hydroxy-4-methylglutamate; 4-Methylene-2-oxoglutarate; 4-Methyl-L-glutamate; 2-Hydroxyparaconate

## Related pathways
  Glycolysis / Gluconeogenesis; Citrate cycle (TCA cycle); Alanine, aspartate and glutamate metabolism; Valine, leucine and isoleucine biosynthesis; Pyruvate metabolism; Propanoate metabolism; Nicotinate and nicotinamide metabolism
